# Mismatch repair - Klebsiella sp. X13
KEGG pathway rao03430
Organism: Klebsiella sp. X13 (Prokaryotes > Bacteria > Enterobacteria > Klebsiella)
Projected from a reference pathway through KEGG orthologs, so not all of it need apply to this organism.
Class: Genetic Information Processing > Replication and repair

DNA mismatch repair (MMR) is a highly conserved biological pathway that plays a key role in maintaining genomic stability. MMR corrects DNA mismatches generated during DNA replication, thereby preventing mutations from becoming permanent in dividing cells. MMR also suppresses homologous recombination and was recently shown to play a role in DNA damage signaling. Defects in MMR are associated with genome-wide instability, predisposition to certain types of cancer including HNPCC, resistance to certain chemotherapeutic agents, and abnormalities in meiosis and sterility in mammalian systems. The Escherichia coli MMR pathway has been extensively studied and is well characterized. In E. coli, the mismatch-activated MutS-MutL-ATP complex licenses MutH to incise the nearest unmethylated GATC sequence. UvrD and an exonuclease generate a gap. This gap is filled by pol III and DNA ligase. The GATC sites are then methylated by Dam. Several human MMR proteins have been identified based on their homology to E. coli MMR proteins. These include human homologs of MutS and MutL. Although E. coli MutS and MutL proteins are homodimers, human MutS and MutL homologs are heterodimers. The role of hemimethylated dGATC sites as a signal for strand discrimination is not conserved from E. coli to human. Human MMR is presumed to be nick-directed in vivo, and is thought to discriminate daughter and template strands using a strand-specific nick.

Genes
- mutS (DSD31_05305): DNA mismatch repair protein MutS [K03555]
- DSD31_23555: DNA mismatch repair endonuclease MutL [K03572]
- DSD31_04830: DNA mismatch repair endonuclease MutH [K03573]
- DSD31_24820: DNA helicase II [K03657; EC 5.6.2.4]
- DSD31_08610: exodeoxyribonuclease I [K01141; EC 3.1.11.1]
- DSD31_06680: exodeoxyribonuclease VII large subunit [K03601; EC 3.1.11.6]
- DSD31_19935: exodeoxyribonuclease VII small subunit [K03602; EC 3.1.11.6]
- DSD31_09405: exodeoxyribonuclease X [K10857; EC 3.1.11.-]
- DSD31_04365: single-stranded-DNA-specific exonuclease RecJ [K07462; EC 3.1.-.-]
- DSD31_24115: single-stranded DNA-binding protein SSB1 [K03111]
- DSD31_20860: DNA polymerase III subunit alpha [K02337; EC 2.7.7.7]
- DSD31_00010: DNA polymerase III subunit beta [K02338; EC 2.7.7.7]
- DSD31_19535: DNA polymerase III subunit gamma/tau [K02343; EC 2.7.7.7]
- DSD31_18230: DNA polymerase III subunit delta [K02340; EC 2.7.7.7]
- DSD31_15785: DNA polymerase III subunit delta' [K02341; EC 2.7.7.7]
- DSD31_20695: DNA polymerase III subunit epsilon [K02342; EC 2.7.7.7]
- DSD31_09410: DNA polymerase III subunit theta [K02345; EC 2.7.7.7]
- DSD31_23060: DNA polymerase III subunit chi [K02339; EC 2.7.7.7]
- DSD31_22035: DNA polymerase III subunit psi [K02344; EC 2.7.7.7]
- DSD31_00615: NAD-dependent DNA ligase LigB [K01972; EC 6.5.1.2]
- DSD31_07015: NAD-dependent DNA ligase LigA [K01972; EC 6.5.1.2]
- DSD31_01990: adenine-specific DNA-methyltransferase [K06223; EC 2.1.1.72]
- DSD31_25970: Dam family site-specific DNA-(adenine-N6)-methyltransferase [K06223; EC 2.1.1.72]
